Glycolysis / Gluconeogenesis in Sinorhizobium meliloti GR4
Subsystem of Path2Models BMID000000142118, a genome-scale metabolic model of Sinorhizobium meliloti GR4. It holds 40 reactions and 50 genes.
The model assigns no subsystems; reactions are grouped by the KEGG pathway of their KEGG reaction, so a group may be only a fragment of its pathway. Arrows are two-way because the pipeline did not curate directions.

1. D-fructose-1,6-bisphosphate D-glyceraldehyde-3-phosphate-lyase (glycerone-phosphate-forming), EC 4.1.2.13
   D-fructofuranose 1,6-bisphosphate(4-) <-> D-glyceraldehyde 3-phosphate + glycerone phosphate  (intracellular)
   Genes: C770_GR4Chr2892 or C770_RS29315 [C770_GR4pD0719] or C770_RS32700 [C770_GR4pD1396]

2. D-glyceraldehyde-3-phosphate:NAD+ oxidoreductase (phosphorylating), EC 1.2.1.12, 1.2.1.13, 1.2.1.59
   H(+) + NADH(2-) + 3-phosphonato-D-glyceroyl phosphate(4-) <-> D-glyceraldehyde 3-phosphate + NAD(+) + phosphate  (intracellular)
   Genes: C770_GR4Chr2889

3. D-glyceraldehyde-3-phosphate aldose-ketose-isomerase, EC 5.3.1.1
   glycerone phosphate <-> D-glyceraldehyde 3-phosphate  (intracellular)
   Genes: C770_GR4Chr1458 or C770_GR4Chr2284

4. D-glyceraldehyde-3-phosphate:NADP+ oxidoreductase (phosphorylating), EC 1.2.1.13, 1.2.1.59
   H(+) + 3-phosphonato-D-glyceroyl phosphate(4-) + NADPH <-> NADP(+) + D-glyceraldehyde 3-phosphate + phosphate  (intracellular)
   Genes: C770_GR4Chr2889

5. Ethanol:NADP+ oxidoreductase, EC 1.1.1.1, 1.1.1.184, 1.1.1.191, 1.1.1.2, 1.1.1.21, 1.1.1.215, 1.1.1.263, 1.1.1.265, 1.1.1.283, 1.1.1.71, 1.1.1.72, 1.1.1.79, 1.1.1.91
   H(+) + NADPH + acetaldehyde <-> ethanol + NADP(+)  (intracellular)
   Genes: C770_GR4Chr1411 or C770_RS22280 [C770_GR4pC0685] or C770_RS24385 [C770_GR4pC1168] or C770_RS32810 [C770_GR4pD1419]

6. ethanol:NAD+ oxidoreductase, EC 1.1.1.1, 1.1.1.6, 1.1.1.71, 1.1.1.78
   H(+) + NADH(2-) + acetaldehyde <-> ethanol + NAD(+)  (intracellular)
   Genes: C770_GR4Chr1411 or C770_RS22280 [C770_GR4pC0685] or C770_RS24385 [C770_GR4pC1168] or C770_RS32810 [C770_GR4pD1419]

7. ethanol:cytochrome c oxidoreductase, EC 1.1.2.8
   2 H(+) + 2 ferrocytochrome c + acetaldehyde <-> 2 ferricytochrome c + ethanol  (intracellular)
   Genes: C770_GR4Chr1411 or C770_RS22280 [C770_GR4pC0685] or C770_RS24385 [C770_GR4pC1168] or C770_RS32810 [C770_GR4pD1419]

8. ethanol:cytochrome c oxidoreductase, EC 1.1.2.7
   2 H(+) + 2 a reduced cytochrome cL + acetaldehyde <-> ethanol + 2 Cytochrome cL  (intracellular)
   Genes: C770_GR4Chr1411 or C770_RS22280 [C770_GR4pC0685] or C770_RS24385 [C770_GR4pC1168] or C770_RS32810 [C770_GR4pD1419]

9. enzyme N6-(dihydrolipoyl)lysine:NAD+ oxidoreductase, EC 1.8.1.4
   H(+) + NADH(2-) + Enzyme N6-(lipoyl)lysine <-> dihydrolipoylprotein + NAD(+)  (intracellular)
   Genes: C770_GR4Chr1470 or C770_GR4Chr3065 or C770_GR4Chr3185 or C770_GR4Chr3189 or C770_GR4Chr3190 or C770_RS25905 [C770_GR4pD0029] or C770_GR4Chr3062 or C770_GR4Chr3063 or C770_GR4Chr3064 or C770_RS25900 [C770_GR4pD0028] or C770_GR4Chr1465 or C770_GR4Chr1466 or C770_GR4Chr1467

10. acetyl-CoA:enzyme N6-(dihydrolipoyl)lysine S-acetyltransferase, EC 2.3.1.12
   dihydrolipoylprotein + acetyl-CoA(4-) <-> CoA + [Dihydrolipoyllysine-residue acetyltransferase] S-acetyldihydrolipoyllysine  (intracellular)
   Genes: C770_GR4Chr1467 or C770_GR4Chr1465 or C770_GR4Chr1466 or C770_GR4Chr1470 or C770_GR4Chr3065 or C770_GR4Chr3185

11. R03270, EC 1.2.4.1
   H(+) + [Dihydrolipoyllysine-residue acetyltransferase] S-acetyldihydrolipoyllysine + Thiamine diphosphate <-> 2-Hydroxyethyl-ThPP + Enzyme N6-(lipoyl)lysine  (intracellular)
   Genes: C770_GR4Chr1465 or C770_GR4Chr1466 or C770_GR4Chr1467 or C770_GR4Chr1470 or C770_GR4Chr3065 or C770_GR4Chr3185

12. pyruvate:thiamin diphosphate acetaldehydetransferase (decarboxylating), EC 1.2.4.1, 2.2.1.6, 4.1.1.1
   H(+) + H(+) + pyruvate + Thiamine diphosphate <-> CO(2) + 2-Hydroxyethyl-ThPP  (intracellular)
   Genes: C770_GR4Chr1465 or C770_GR4Chr1466 or C770_GR4Chr0563 or C770_GR4Chr2166 or C770_GR4Chr2167 or C770_GR4Chr2262 or C770_RS23440 [C770_GR4pC0941] or C770_GR4Chr1467 or C770_GR4Chr1470 or C770_GR4Chr3065 or C770_GR4Chr3185

13. ATP:oxaloacetate carboxy-lyase (transphosphorylating;phosphoenolpyruvate-forming), EC 4.1.1.49
   CO(2) + ADP + phosphoenolpyruvate <-> ATP + oxaloacetate  (intracellular)
   Genes: C770_GR4Chr0045

14. GTP:oxaloacetate carboxy-lyase (adding GTP;phosphoenolpyruvate-forming), EC 4.1.1.32
   H(+) + oxaloacetate + GTP <-> CO(2) + GDP(2-) + phosphoenolpyruvate  (intracellular)
   Genes: C770_GR4Chr0045

15. pyruvate:ferredoxin 2-oxidoreductase (CoA-acetylating), EC 1.2.7.-, 1.2.7.1
   H(+) + CO(2) + reduced ferredoxin + acetyl-CoA(4-) <-> CoA + oxidized ferredoxin + pyruvate  (intracellular)
   Genes: C770_GR4Chr1465 or C770_GR4Chr1466 or C770_GR4Chr1467 or C770_GR4Chr1470 or C770_GR4Chr3065 or C770_GR4Chr3185

16. ATP:pyruvate 2-O-phosphotransferase, EC 2.7.1.40
   pyruvate + ATP <-> H(+) + ADP + phosphoenolpyruvate  (intracellular)
   Genes: C770_GR4Chr2916 or C770_GR4Chr1174

17. 2-phospho-D-glycerate hydro-lyase (phosphoenolpyruvate-forming), EC 4.2.1.11
   H2O + phosphoenolpyruvate <-> 2-phospho-D-glycerate  (intracellular)
   Genes: C770_GR4Chr1463

18. 2-Phospho-D-glycerate 2,3-phosphomutase, EC 5.4.2.1, 5.4.2.4
   3-phospho-D-glycerate <-> 2-phospho-D-glycerate  (intracellular)
   Genes: C770_GR4Chr0168 or C770_GR4Chr0898 or C770_RS24375 [C770_GR4pC1166]

19. ITP:oxaloacetate carboxy-lyase (adding ITP; phosphoenolpyruvate-forming), EC 4.1.1.32, 4.1.1.49
   H(+) + CO(2) + phosphoenolpyruvate + IDP <-> ITP(3-) + oxaloacetate  (intracellular)
   Genes: C770_GR4Chr0045

20. (S)-Lactate:NAD+ oxidoreductase, EC 1.1.1.27
   H(+) + NADH(2-) + pyruvate <-> (S)-lactate + NAD(+)  (intracellular)
   Genes: C770_GR4Chr0463 or C770_GR4Chr2352 or lldD [C770_GR4pD0447]

21. D-Fructose-1,6-bisphosphate 1-phosphohydrolase, EC 3.1.3.11
   H2O + D-fructofuranose 1,6-bisphosphate(4-) <-> beta-D-fructofuranose 6-phosphate(2-) + phosphate  (intracellular)
   Genes: C770_RS32685 [C770_GR4pD1393]

22. alpha-D-Glucose 6-phosphate ketol-isomerase, EC 5.3.1.9
   beta-D-fructofuranose 6-phosphate(2-) <-> alpha-D-glucose 6-phosphate(2-)  (intracellular)
   Genes: C770_GR4Chr0493 or C770_GR4Chr2655 or C770_RS27900 [C770_GR4pD0440]

23. alpha-D-Glucose 1-phosphate 1,6-phosphomutase, EC 5.4.2.10, 5.4.2.2, 5.4.2.5, 5.4.2.6, 5.4.2.8
   alpha-D-glucose 6-phosphate(2-) <-> alpha-D-glucose 1-phosphate(2-)  (intracellular)
   Genes: C770_GR4Chr2974 or C770_RS30265 [C770_GR4pD0912]

24. alpha-D-Glucose 6-phosphate ketol-isomerase, EC 5.1.3.15, 5.3.1.9
   alpha-D-glucose 6-phosphate(2-) <-> beta-D-glucose 6-phosphate(2-)  (intracellular)
   Genes: C770_GR4Chr0493 or C770_GR4Chr2655 or C770_RS27900 [C770_GR4pD0440]

25. D-glucose-6-phosphate aldose-ketose-isomerase, EC 5.3.1.9
   beta-D-fructofuranose 6-phosphate(2-) <-> beta-D-glucose 6-phosphate(2-)  (intracellular)
   Genes: C770_GR4Chr0493 or C770_GR4Chr2655 or C770_RS27900 [C770_GR4pD0440]

26. ATP:beta-D-glucose 6-phosphotransferase, EC 2.7.1.1, 2.7.1.2
   H(+) + beta-D-glucose 6-phosphate(2-) + ADP <-> beta-D-glucose + ATP  (intracellular)
   Genes: C770_GR4Chr0165

27. D-glucose 1-epimerase, EC 5.1.3.3
   beta-D-glucose <-> alpha-D-glucose  (intracellular)
   Genes: C770_GR4Chr3265

28. ATP:alpha-D-glucose 6-phosphotransferase, EC 2.7.1.1, 2.7.1.2
   H(+) + alpha-D-glucose 6-phosphate(2-) + ADP <-> ATP + alpha-D-glucose  (intracellular)
   Genes: C770_GR4Chr0165

29. alpha-D-Glucose 6-phosphate phosphohydrolase, EC 3.1.3.9
   H2O + alpha-D-glucose 6-phosphate(2-) <-> phosphate + alpha-D-glucose  (intracellular)
   Genes: C770_GR4Chr0165

30. Polyphosphate:D-glucose 6-phosphotransferase, EC 2.7.1.63
   an oligophosphate + alpha-D-glucose <-> an oligophosphate + alpha-D-glucose 6-phosphate(2-)  (intracellular)
   Genes: C770_GR4Chr0165

31. Polyphosphate:D-glucose 6-phosphotransferase, EC 2.7.1.63
   beta-D-glucose + an oligophosphate <-> an oligophosphate + beta-D-glucose 6-phosphate(2-)  (intracellular)
   Genes: C770_GR4Chr0165

32. Arbutin 6-phosphate glucohydrolase, EC 3.2.1.86
   H2O + arbutin 6-phosphate <-> hydroquinone + beta-D-glucose 6-phosphate(2-)  (intracellular)
   Genes: C770_RS27350 [C770_GR4pD0324]

33. Salicin 6-phosphate glucohydrolase, EC 3.2.1.86
   H2O + salicin-6-phosphate <-> salicyl alcohol + beta-D-glucose 6-phosphate(2-)  (intracellular)
   Genes: C770_RS27350 [C770_GR4pD0324]

34. ADP:D-glucose 6-phosphotransferase, EC 2.7.1.147
   H(+) + AMP + beta-D-glucose 6-phosphate(2-) <-> beta-D-glucose + ADP  (intracellular)
   Genes: C770_GR4Chr0165

35. ADP:D-glucose 6-phosphotransferase, EC 2.7.1.147
   H(+) + AMP + alpha-D-glucose 6-phosphate(2-) <-> ADP + alpha-D-glucose  (intracellular)
   Genes: C770_GR4Chr0165

36. ATP:D-fructose-6-phosphate 1-phosphotransferase, EC 2.7.1.11
   H(+) + D-fructofuranose 1,6-bisphosphate(4-) + ADP <-> ATP + beta-D-fructofuranose 6-phosphate(2-)  (intracellular)
   Genes: C770_RS32685 [C770_GR4pD1393]

37. ADP:D-fructose-6-phosphate 1-phosphotransferase, EC 2.7.1.146
   H(+) + AMP + D-fructofuranose 1,6-bisphosphate(4-) <-> ADP + beta-D-fructofuranose 6-phosphate(2-)  (intracellular)
   Genes: C770_RS32685 [C770_GR4pD1393]

38. ATP:3-phospho-D-glycerate 1-phosphotransferase, EC 2.7.2.3
   3-phosphonato-D-glyceroyl phosphate(4-) + ADP <-> 3-phospho-D-glycerate + ATP  (intracellular)
   Genes: C770_GR4Chr2891

39. Acetate:CoA ligase (AMP-forming), EC 6.2.1.1
   diphosphate(3-) + AMP + acetyl-CoA(4-) <-> CoA + acetate + ATP  (intracellular)
   Genes: C770_GR4Chr2742 or C770_GR4Chr3423

40. Acetate:CoA ligase (ADP-forming), EC 6.2.1.13
   CoA + acetate + ATP <-> acetyl-CoA(4-) + ADP + phosphate  (intracellular)
   Genes: C770_GR4Chr2742 or C770_GR4Chr3423